KBase model GCF_000832305.1: Biotin metabolism
Organism: Cupriavidus basilensis
3 reactions and 6 genes.
The model file names no subsystems; reactions are grouped by the subsystem or pathway that their identifiers have in BiGG, VMH, KEGG or MetaCyc, so a group may be only a fragment of its pathway.

- L-Alanine + H+ + Pimeloyl-CoA → CoA + CO2 + 8-Amino-7-oxononanoate in the cytosol. 6-Carboxyhexanoyl-CoA:L-alanine C-carboxyhexanoyltransferase (decarboxylating) (EC 2.3.1.47), encoded by RR42_RS24465 and RR42_RS10140 and RR42_RS00930.
- S-Adenosyl-L-methionine + 8-Amino-7-oxononanoate ⇌ 7-8-Diaminononanoate + S-Adenosyl-4-methylthio-2-oxobutanoate in the cytosol. S-Adenosyl-L-methionine:8-amino-7-oxononanoate aminotransferase (EC 2.6.1.62), encoded by RR42_RS00925 and RR42_RS27405.
- ATP + CO2 + 7-8-Diaminononanoate → ADP + Phosphate + 3 H+ + Dethiobiotin in the cytosol. 7,8-Diaminononanoate:carbon-dioxide cyclo-ligase (EC 6.3.3.3), encoded by RR42_RS00935.